One subsystem of model_Bpertussis_diamond_auto (BioSystemsUM/merlinv4_paper), a genome-scale metabolic model of an organism or community that the file does not name: 11 reactions and 23 genes.

1. Isocitrate + NADP+ <=> Oxalosuccinate + NADPH + H+, EC 1.1.1.42
   NADP+ + Isocitrate <=> H+ + Oxalosuccinate + NADPH  (inside)
   Genes: BP2488

2. Oxalosuccinate <=> 2-Oxoglutarate + CO2, EC 1.1.1.42
   Oxalosuccinate <=> 2-Oxoglutarate + CO2  (inside)
   Genes: BP2488

3. 2-Oxoglutarate + Thiamin diphosphate <=> 3-Carboxy-1-hydroxypropyl-ThPP + CO2, EC 1.2.4.2
   Thiamin diphosphate + 2-Oxoglutarate <=> 3-Carboxy-1-hydroxypropyl-ThPP + CO2  (inside)
   Genes: BP1124

4. Citrate <=> cis-Aconitate + H2O, EC 4.2.1.3
   Citrate <=> H2O + cis-Aconitate  (inside)
   Genes: BP2369 or BP2014 or BP2021

5. Isocitrate <=> cis-Aconitate + H2O, EC 4.2.1.3
   Isocitrate <=> H2O + cis-Aconitate  (inside)
   Genes: BP2369 or BP2014 or BP2021

6. (S)-Malate + NAD+ <=> Oxaloacetate + NADH + H+, EC 1.1.1.37, 1.1.1.299
   NAD+ + (S)-Malate <=> H+ + NADH + Oxaloacetate  (inside)
   Genes: BP2365

7. ATP + Pyruvate + HCO3- <=> ADP + Orthophosphate + Oxaloacetate, EC 6.4.1.1
   ATP + Pyruvate + HCO3- <=> ADP + Orthophosphate + Oxaloacetate  (inside)
   Genes: (BP2996 and BP0884) or (BP0884 and BP0889) or (BP0884 and BP0449)

8. (S)-Malate <=> Fumarate + H2O, EC 4.2.1.2
   (S)-Malate <=> H2O + Fumarate  (inside)
   Genes: BP0248

9. Pyruvate + Thiamin diphosphate <=> 2-(alpha-Hydroxyethyl)thiamine diphosphate + CO2, EC 4.1.1.1, 2.2.1.6, 1.2.4.1
   Thiamin diphosphate + Pyruvate <=> 2-(alpha-Hydroxyethyl)thiamine diphosphate + CO2  (inside)
   Genes: BP0993 or BP0629 or BP0789 or BP1121 or BP0773 or BP0860 or BP0790 or BP0467 or BP1860

10. Succinyl-CoA + Acetate <=> Acetyl-CoA + Succinate, EC 2.8.3.18
   Acetate + Succinyl-CoA <=> Succinate + Acetyl-CoA  (inside)
   Genes: BP2031

11. ATP + Succinate + CoA <=> ADP + Orthophosphate + Succinyl-CoA, EC 6.2.1.5
   ATP + Succinate + CoA <=> ADP + Orthophosphate + Succinyl-CoA  (inside)
   Genes: BP2540 and BP2541

Genes: BP2488, BP2369, BP2014, BP2021, BP2031, BP2365, BP2996, BP0884, BP0889, BP0449, BP2540, BP2541, BP0248, BP1124, BP0993, BP0629, BP0789, BP1121, BP0773, BP0860, BP0790, BP0467, BP1860

Subsystem: Citrate cycle (TCA cycle)